Pathway: Selenocompound metabolism - Burkholderia pseudomallei MSHR305
KEGG pathway bpse00450
Organism: Burkholderia pseudomallei MSHR305 (Prokaryotes > Bacteria > Betaproteobacteria > Burkholderia)
Derived from the reference map by orthology, which does not show that the pathway is active here.
Class: Metabolism > Metabolism of other amino acids

[Reactions]
  L-Selenocysteine => L-Alanine + Hydrogen selenide. L-Selenocysteine + Reduced acceptor <=> Hydrogen selenide + L-Alanine + Acceptor (R03599, EC 4.4.1.16). Catalysed by cysteine desulfurase / selenocysteine lyase: BDL_3118, sufS (BDL_4643).
  Hydrogen selenide => Selenophosphoric acid. ATP + Hydrogen selenide + H2O <=> AMP + Selenophosphoric acid + Orthophosphate (R03595, EC 2.7.9.3). Catalysed by selenide, water dikinase: selD (BDL_6185).
  L-Seryl-tRNA(Sec) + Selenophosphoric acid => L-Selenocysteinyl-tRNA(Sec). L-Seryl-tRNA(Sec) + Selenophosphoric acid <=> L-Selenocysteinyl-tRNA(Sec) + Orthophosphate (R08219, EC 2.9.1.1). Catalysed by L-seryl-tRNA(Ser) seleniumtransferase: selA (BDL_5013).
  Selenate => Adenylyl selenate. ATP + Selenate <=> Diphosphate + Adenylyl selenate (R04929, EC 2.7.7.4). Catalysed by sulfate adenylyltransferase subunit 1: cysN (BDL_1077); sulfate adenylyltransferase subunit 2: cysD (BDL_1078), cysD (BDL_3327).
  L-Selenocystathionine => Selenohomocysteine. L-Selenocystathionine + H2O <=> Selenohomocysteine + Ammonia + Pyruvate (R04941, EC 4.4.1.13). Catalysed by cysteine-S-conjugate beta-lyase: metC (BDL_90).
  Selenohomocysteine => L-Selenomethionine. Selenohomocysteine + 5-Methyltetrahydropteroyltri-L-glutamate <=> L-Selenomethionine + Tetrahydropteroyltri-L-glutamate (R09365, EC 2.1.1.13, 2.1.1.14). Catalysed by 5-methyltetrahydrofolate--homocysteine methyltransferase: BDL_1596, metH (BDL_1597); 5-methyltetrahydropteroyltriglutamate--homocysteine methyltransferase: metE (BDL_2890).
  L-Selenomethionine => Methaneselenol. L-Selenomethionine + H2O <=> Methaneselenol + Ammonia + 2-Oxobutanoate (R04770, EC 4.4.1.11). Catalysed by methionine-gamma-lyase: BDL_4202.
  L-Selenomethionine => Selenomethionyl-tRNA(Met). ATP + L-Selenomethionine + tRNA(Met) <=> AMP + Diphosphate + Selenomethionyl-tRNA(Met) (R04773, EC 6.1.1.10). Catalysed by methionyl-tRNA synthetase: metG (BDL_1038).
  Selenite => Hydrogen selenide. Hydrogen selenide + 3 NADP+ + 3 H2O <=> Selenite + 3 NADPH + 5 H+ (R03596, EC 1.8.1.9). Catalysed by thioredoxin reductase (NADPH): trxB (BDL_2843).
  Methylselenic acid => Methaneselenol. 2 NADPH + 2 H+ + Methylselenic acid <=> 2 NADP+ + 2 H2O + Methaneselenol (R09372, EC 1.8.1.9). Catalysed by thioredoxin reductase (NADPH): trxB.
